KBase model GCF_000442645.1: Pyruvate metabolism
Organism: Corynebacterium maris DSM 45190
6 reactions and 5 genes.
The model file names no subsystems; reactions are grouped by the subsystem or pathway that their identifiers have in BiGG, VMH, KEGG or MetaCyc, so a group may be only a fragment of its pathway.

reaction | equation | compartment | EC | gene rule | PMID
rxn00227_c0: Acetyl phosphate phosphohydrolase | H2O + Acetylphosphate => Phosphate + Acetate + H+ | cytosol | 3.6.1.7 | B841_RS08470 | -
rxn00935_c0: (S)-Malate:(acceptor) oxidoreductase | FAD + H+ + L-Malate <=> Oxaloacetate + FADH2 | cytosol | 1.1.5.4 | B841_RS08190 | -
rxn00251_c0: phosphate:oxaloacetate carboxy-lyase (adding phosphate;phosphoenolpyruvate-forming) | Phosphate + Oxaloacetate + H+ <=> H2O + CO2 + Phosphoenolpyruvate | cytosol | 4.1.1.31 | B841_RS01400 | -
rxn00161_c0: (S)-Malate:NADP+ oxidoreductase(oxaloacetate-decarboxylating) | NADP + L-Malate => NADPH + CO2 + Pyruvate | cytosol | 1.1.1.40 | B841_RS01420 | -
rxn00157_c0: Acetyl-CoA:formate C-acetyltransferase | CoA + Pyruvate => Acetyl-CoA + Formate | cytosol | 2.3.1.54 | - | -
rxn00330_c0: acetyl-CoA:glyoxylate C-acetyltransferase (thioester-hydrolysing, carboxymethyl-forming) | H2O + Acetyl-CoA + Glyoxalate => CoA + H+ + L-Malate | cytosol | 2.3.3.9, 4.1.3.2 | B841_RS03215 | -

Genes: B841_RS08190, B841_RS01400, B841_RS08470, B841_RS01420, B841_RS03215